One subsystem of AGORA2 Salmonella enterica subsp enterica serovar Agona str 68 U 05, a genome-scale metabolic model of Salmonella enterica subsp enterica serovar Agona str 68 U 05, version 2.01: 13 reactions and 36 genes.

1. 2-Hydroxy-3-oxoadipate glyoxylate-lyase (carboxylating)
   2-Hydroxy-3-oxoadipate + CO2 ⇌ 2-Oxoglutarate + glyoxylate + H+  (cytosol)
   Genes: SA68_RS15585

2. glyoxalate carboligase, EC 4.1.1.47
   2 glyoxylate + H+ → 2-Hydroxy-3-oxopropanoate + CO2  (cytosol)
   Genes: WP_001096868.1 or SA68_RS10795

3. hydroxypyruvate isomerase, EC 5.3.1.22
   3-hydroxypyruvate ⇌ 2-Hydroxy-3-oxopropanoate  (cytosol)
   Genes: WP_000943594.1 or SA68_RS07390 or SA68_RS10800

4. tartronate semialdehyde reductase irreversible
   2-Hydroxy-3-oxopropanoate + H+ + NADH → D-glycerate + NAD+  (cytosol)
   Genes: (SA68_RS13990 or WP_000765815.1 or WP_000178106.1 or SA68_RS10805) or (WP_000178106.1 or WP_000765815.1 or SA68_RS10805 or SA68_RS13990)

5. Glycerate Kinase, EC 2.7.1.165, 2.7.1.31
   ATP + D-glycerate → D-Glycerate 2-phosphate + ADP + H+  (cytosol)
   Genes: SA68_RS15285 or SA68_RS09655

6. tartronate semialdehyde reductase, NADP, EC 1.1.1.60
   2-Hydroxy-3-oxopropanoate + H+ + NADPH ⇌ D-glycerate + NADP+  (cytosol)
   Genes: (SA68_RS13990 or WP_000765815.1 or WP_000178106.1 or SA68_RS10805) or (SA68_RS13990 or SA68_RS10805 or WP_000178106.1 or WP_000765815.1)

7. Glyoxylate Oxidase
   glyoxylate + H2O + NAD+ → 2 H+ + NADH + oxalate(2-)  (cytosol)
   Genes: WP_001097674.1 or WP_000153505.1 or WP_001075642.1 or WP_000985847.1 or SA68_RS08455 or WP_000183988.1

8. Glyoxylate synthase, reversible, EC 2.3.3.9
   CoA + H+ + L-malate ⇌ Acetyl-CoA + glyoxylate + H2O  (cytosol)
   Genes: 1265620.3.2253_44.peg

9. formamidase, EC 3.5.1.49
   Formamide + H2O → Formate + Ammonium  (cytosol)

10. Formate Dehydrogenase, EC 1.2.1.2
   Formate + NAD+ → CO2 + NADH  (cytosol)
   Genes: SA68_RS19370 or (SA68_RS19360 or SA68_RS19355) or SA68_RS19365 or SA68_RS06190 or SA68_RS22775 or SA68_RS22780 or SA68_RS22785

11. lacaldehyde reductase (S-propane-1,2-diol forming), EC 1.1.1.77
   H+ + (S)-lactaldehyde + NADH ⇌ (S)-propane-1,2-diol + NAD+  (cytosol)
   Genes: (WP_000013562.1 or SA68_RS07715 or WP_000009261.1) or (SA68_RS07715 or WP_000013562.1 or WP_000009261.1)

12. Phosphoglycolate Phosphatase, EC 3.1.3.18
   2-phosphonatoglycolate(3-) + H2O → glycolate + phosphate  (cytosol)
   Genes: WP_000359652.1 or SA68_RS28090

13. L(+)-tartrate dehydratase, EC 4.2.1.32
   L-tartrate → H2O + Oxaloacetate  (cytosol)
   Genes: SA68_RS17720 or (SA68_RS26370 or SA68_RS29660 or SA68_RS17715)

Genes: SA68_RS15585, SA68_RS19370, SA68_RS19360, SA68_RS19355, SA68_RS19365, SA68_RS06190, SA68_RS22775, SA68_RS22780, SA68_RS22785, WP_001096868.1, SA68_RS10795, WP_001097674.1, WP_000153505.1, WP_001075642.1, WP_000985847.1, SA68_RS08455, WP_000183988.1, 1265620.3.2253_44.peg, SA68_RS15285, SA68_RS09655, WP_000943594.1, SA68_RS07390, SA68_RS10800, WP_000013562.1, SA68_RS07715, WP_000009261.1, WP_000359652.1, SA68_RS28090, SA68_RS17720, SA68_RS26370, SA68_RS29660, SA68_RS17715, SA68_RS13990, WP_000765815.1, WP_000178106.1, SA68_RS10805

Subsystem: Glyoxylate and dicarboxylate metabolism